Pantothenate and CoA biosynthesis in an organism or community that the file does not name
Subsystem of bin93.mdl (vicru93/Community-scale-metabolic-modelling-in-AD), a genome-scale metabolic model of an organism or community that the file does not name. It holds 12 reactions and 12 genes.
The model file names no subsystems; reactions are grouped by the subsystem or pathway that their identifiers have in BiGG, VMH, KEGG or MetaCyc, so a group may be only a fragment of its pathway.

reaction | equation | compartment | EC | gene rule | PMID
ATP:pantothenate 4'-phosphotransferase | ATP + PAN → ADP + H+ + 4-phosphopantothenate | cytosol | 2.7.1.33 | bin93.fa_assembly.RAST.CDS.1684_mRNA and bin93.fa_assembly.RAST.CDS.1684 | -
(R)-4'-Phosphopantothenate:L-cysteine ligase | CTP + L-Cysteine + 4-phosphopantothenate → PPi + CMP + 2 H+ + (R)-4'-Phosphopantothenoyl-L-cysteine | cytosol | 6.3.2.5 | bin93.fa_assembly.RAST.CDS.725 | -
N-[(R)-4'-Phosphopantothenoyl]-L-cysteine carboxy-lyase | H+ + (R)-4'-Phosphopantothenoyl-L-cysteine → CO2 + Phosphopantetheine | cytosol | 4.1.1.36 | bin93.fa_assembly.RAST.CDS.725 | -
ATP:pantetheine-4'-phosphate adenylyltransferase | ATP + Phosphopantetheine → PPi + Dephospho-CoA | cytosol | 2.7.7.3 | bin93.fa_assembly.RAST.CDS.1567 and bin93.fa_assembly.RAST.CDS.1567_mRNA | -
ATP:dephospho-CoA 3'-phosphotransferase | ATP + Dephospho-CoA → ADP + CoA + H+ | cytosol | 2.7.1.24 | bin93.fa_assembly.RAST.CDS.1118 and bin93.fa_assembly.RAST.CDS.1118_mRNA | -
(R)-4'-Phosphopantothenate:L-cysteine ligase | ATP + L-Cysteine + 4-phosphopantothenate → PPi + AMP + 2 H+ + (R)-4'-Phosphopantothenoyl-L-cysteine | cytosol | 6.3.2.5, 6.3.2.51 | bin93.fa_assembly.RAST.CDS.725 | -
ATP:pantothenate 4'-phosphotransferase | ATP + N-Pantothenoylcysteine → ADP + H+ + (R)-4'-Phosphopantothenoyl-L-cysteine | cytosol | 2.7.1.33 | bin93.fa_assembly.RAST.CDS.1684_mRNA and bin93.fa_assembly.RAST.CDS.1684 | -
ATP:pantothenate 4'-phosphotransferase | ATP + Pantetheine → ADP + H+ + Phosphopantetheine | cytosol | 2.7.1.33, 2.7.1.34 | bin93.fa_assembly.RAST.CDS.1684_mRNA and bin93.fa_assembly.RAST.CDS.1684 | -
2,3-Dihydroxy-3-methylbutanoate:NADP+ oxidoreductase (isomerizing) | NADPH + H+ + ALCTT ⇌ NADP + 2,3-Dihydroxy-isovalerate | cytosol | 1.1.1.86 | bin93.fa_assembly.RAST.CDS.1766 | -
2,3-Dihydroxy-3-methylbutanoate hydro-lyase | 2,3-Dihydroxy-isovalerate → H2O + 3-Methyl-2-oxobutanoate | cytosol | 4.2.1.9 | bin93.fa_assembly.RAST.CDS.1763_mRNA and bin93.fa_assembly.RAST.CDS.1763 | -
5,10-Methylenetetrahydrofolate:3-methyl-2-oxobutanoate hydroxymethyltransferase | H2O + 3-Methyl-2-oxobutanoate + 5-10-Methylenetetrahydrofolate ⇌ Tetrahydrofolate + 2-Dehydropantoate | cytosol | 2.1.2.11 | bin93.fa_assembly.RAST.CDS.1516_mRNA and bin93.fa_assembly.RAST.CDS.1516 | -
CoA:apo-[acyl-carrier-protein] pantetheinephosphotransferase | CoA + apo-ACP → Adenosine 3-5-bisphosphate + ACP | cytosol | 2.7.8.-, 2.7.8.7 | - | -

Genes: bin93.fa_assembly.RAST.CDS.725, bin93.fa_assembly.RAST.CDS.1763_mRNA, bin93.fa_assembly.RAST.CDS.1763, bin93.fa_assembly.RAST.CDS.1118, bin93.fa_assembly.RAST.CDS.1118_mRNA, bin93.fa_assembly.RAST.CDS.1567, bin93.fa_assembly.RAST.CDS.1567_mRNA, bin93.fa_assembly.RAST.CDS.1684_mRNA, bin93.fa_assembly.RAST.CDS.1684, bin93.fa_assembly.RAST.CDS.1516_mRNA, bin93.fa_assembly.RAST.CDS.1516, bin93.fa_assembly.RAST.CDS.1766